Galactose metabolism in an organism or community that the file does not name
Subsystem of 1496.3075.PATRIC.KEGGprot.bhi (csbl/cdifficile_diet_interactions), a genome-scale metabolic model of an organism or community that the file does not name. It holds 13 reactions and 37 genes.
The model file names no subsystems; reactions are grouped by the subsystem or pathway that their identifiers have in BiGG, VMH, KEGG or MetaCyc, so a group may be only a fragment of its pathway.
The model names genes by KEGG entries, such as sri:SELR_04240. These are probably homologs, not this organism's own genes.

1. Protein-N(pai)-phosphohistidine:sugar N(pai)-phosphotransferase (rxn15459_c), EC 2.7.1.69
   beta-Lactose + Protein N-pros-phosphohistidine <-> Lactose-6-phosphate + Protein histidine  (cytosol)
   Genes: sri:SELR_04240 or cia:BEN51_10670 or str:Sterm_3457 or csb:CLSA_c41100 or sll:SLITO_v1c06890 or lalw:BTM29_10595 or cbv:U729_2187 or roc:HF520_11835 or san:gbs1330 or lalw:BTM29_01690 or erm:EYR00_14535 or str:Sterm_3458 or sagq:EP23_06705

2. Protein-N(pai)-phosphohistidine:sugar N(pai)-phosphotransferase (rxn06934_c), EC 2.7.1.69
   Dulcose + Protein N-pros-phosphohistidine <-> Galactitol 1-phosphate + Protein histidine  (cytosol)
   Genes: cdf:CD630_23270 or cdf:CD630_00430 or cdc:CD196_2136 or cdc:CD196_0043 or cdf:CD630_00410 or cdc:CD196_2168 or cdf:CD630_23260 or cdf:CD630_22800 or toc:Toce_1446 or cdf:CD630_22820 or cdf:CD630_10830

3. Protein-N(pai)-phosphohistidine:N-Acetyl-D-galactosamine N(pai)-phosphotransferase (rxn15728_c), EC 2.7.1.69
   N-Acetyl-beta-D-galactosamine + Protein N-pros-phosphohistidine <-> N-Acetyl-D-galactosamine 6-phosphate + Protein histidine  (cytosol)
   Genes: arf:AR1Y2_0555 or stea:C0679_02715

4. Stachyose Fructohydrolase (rxn33560_c), EC 3.2.1.26
   Stachyose + H2O <-> Manninotriose + D-Fructose  (cytosol)
   Genes: cdc:CD196_1725

5. Sucrose Alpha-Glucohydrolase (rxn33488_c), EC 3.2.1.10, 3.2.1.20, 3.2.1.26
   H2O + Sucrose <-> D-Fructose + ALPHA-D-GLUCOSE  (cytosol)
   Genes: cdc:CD196_1725 or bif:N288_07385

6. Raffinose Fructohydrolase (rxn31954_c), EC 3.2.1.26
   Melitose + H2O <-> Melibiose + D-Fructose  (cytosol)
   Genes: cdc:CD196_1725

7. CTP:D-Tagatose 6-phosphate 1-phosphotransferase (rxn32803_c), EC 2.7.1.11
   CTP + D-Tagatose 6-phosphate <-> CDP + H+ + D-Tagatose 1,6-biphosphate  (cytosol)
   Genes: cdf:CD630_33950 or pdc:CDIF630_03359

8. D-Tagatose 1,6-Bisphosphate D-Glyceraldehyde-3-Phosphate-Lyase (Glycerone-Phosphate-Forming) (rxn00787_c), EC 4.1.2.40
   D-Tagatose 1,6-biphosphate <-> Glycerone-phosphate + Glyceraldehyde3-phosphate  (cytosol)
   Genes: lgo:JCM16774_0618 or cdc:CD196_3224 or cdf:CD630_30740

9. ITP:D-Tagatose 6-phosphate 1-phosphotransferase (rxn32571_c), EC 2.7.1.11
   ITP + D-Tagatose 6-phosphate <-> IDP + H+ + D-Tagatose 1,6-biphosphate  (cytosol)
   Genes: cdf:CD630_33950 or pdc:CDIF630_03359

10. UTP:D-Tagatose 6-phosphate 1-phosphotransferase (rxn32492_c), EC 2.7.1.11
   UTP + D-Tagatose 6-phosphate <-> UDP + H+ + D-Tagatose 1,6-biphosphate  (cytosol)
   Genes: cdf:CD630_33950 or pdc:CDIF630_03359

11. ATP:D-tagatose-6-phosphate 1-phosphotransferase (rxn33087_c), EC 2.7.1.11, 2.7.1.144, 2.7.1.56
   ATP + D-Tagatose 6-phosphate <-> ADP + H+ + D-Tagatose 1,6-biphosphate  (cytosol)
   Genes: cdf:CD630_33950 or cdf:CD630_31100 or cdf:CD630_34510 or pdc:CDIF630_03359

12. UDPglucose:alpha-D-galactose-1-phosphate uridylyltransferase (rxn00701_c), EC 2.7.7.12
   D-Galactose 1-phosphate + UDP-glucose <-> UDP-galactose + Glucose-1-phosphate  (cytosol)
   Genes: cdc:CD196_1203

13. 4-epimerase (rxn38829_c), EC 5.1.3.2
   UDP-glucose <-> UDP-galactose  (cytosol)
   Genes: cdf:CD630_27140